Purine metabolism in Vibrio atlanticus
Subsystem of KBase model GCF_000091465.1, a genome-scale metabolic model of Vibrio atlanticus. It holds 61 reactions and 48 genes.
The model file names no subsystems; reactions are grouped by the subsystem or pathway that their identifiers have in BiGG, VMH, KEGG or MetaCyc, so a group may be only a fragment of its pathway.

1. ATP:AMP phosphotransferase (rxn00097_c0), EC 2.7.4.3
   ATP + AMP + H+ ⇌ 2 ADP  (cytosol)
   Genes: VS_RS10635

2. 1-(5-Phospho-D-ribosyl)-5-amino-4-imidazolecarboxylate carboxy-lyase (rxn02938_c0), EC 4.1.1.21
   H+ + 5'-Phosphoribosyl-4-carboxy-5-aminoimidazole → CO2 + AIR  (cytosol)
   Genes: (VS_RS14605 and VS_RS14600) or VS_RS14605 or VS_RS14600

3. 2-(Formamido)-N1-(5-phosphoribosyl)acetamidine cyclo-ligase (ADP-forming) (rxn02937_c0), EC 6.3.3.1
   ATP + 5'-Phosphoribosylformylglycinamidine ⇌ ADP + Phosphate + H+ + AIR  (cytosol)
   Genes: VS_RS10880

4. 2'-Deoxyguanosine 5'-monophosphate phosphohydrolase (rxn01445_c0), EC 3.1.3.5
   H2O + dGMP → Phosphate + Deoxyguanosine  (cytosol)
   Genes: VS_RS03485

5. dGTP triphosphohydrolase (rxn01352_c0), EC 3.1.5.1
   H2O + dGTP ⇌ Deoxyguanosine + Triphosphate  (cytosol)
   Genes: VS_RS10290

6. Deoxyguanosine:orthophosphate ribosyltransferase (rxn01446_c0), EC 2.4.2.1, 2.4.2.4
   Phosphate + Deoxyguanosine ⇌ Guanine + deoxyribose-1-phosphate  (cytosol)
   Genes: VS_RS15735 and VS_RS11570

7. guanosine:phosphate alpha-D-ribosyltransferase (rxn01548_c0), EC 2.4.2.1, 2.4.2.15
   Phosphate + Guanosine ⇌ Guanine + Ribose 1-phosphate  (cytosol)
   Genes: VS_RS15735 and VS_RS11570

8. GMP:diphosphate 5-phospho-alpha-D-ribosyltransferase (rxn00915_c0), EC 2.4.2.22, 2.4.2.7, 2.4.2.8
   PRPP + Guanine → PPi + H+ + GMP  (cytosol)
   Genes: VS_RS11955 or VS_RS11375

9. inosine-5'-phosphate:NADP+ oxidoreductase (aminating) (rxn00837_c0), EC 1.6.6.8, 1.7.1.7
   NADPH + 2 H+ + GMP → NADP + NH3 + IMP  (cytosol)
   Genes: VS_RS19965 and VS_RS20010

10. IMP:L-aspartate ligase (GDP-forming) (rxn00838_c0), EC 6.3.4.4
   GTP + L-Aspartate + IMP → Phosphate + GDP + 2 H+ + Adenylosuccinate  (cytosol)
   Genes: VS_RS07665 and VS_RS01275

11. N6-(1,2-dicarboxyethyl)AMP AMP-lyase (fumarate-forming) (rxn00800_c0), EC 4.3.2.2
   Adenylosuccinate ⇌ AMP + Fumarate  (cytosol)
   Genes: VS_RS09535

12. 1-(5'-Phosphoribosyl)-5-amino-4-(N-succinocarboxamide)-imidazole AMP-lyase (rxn03136_c0), EC 4.3.2.2
   SAICAR ⇌ H+ + Fumarate + AICAR  (cytosol)
   Genes: VS_RS09535

13. 10-Formyltetrahydrofolate:5'-phosphoribosyl-5-amino-4-imidazolecarboxamide formyltransferase (rxn03137_c0), EC 2.1.2.3
   10-Formyltetrahydrofolate + AICAR ⇌ Tetrahydrofolate + FAICAR  (cytosol)
   Genes: VS_RS13885

14. 10-Formyltetrahydrofolate:5'-phosphoribosylglycinamide formyltransferase (rxn03004_c0), EC 2.1.2.2
   10-Formyltetrahydrofolate + GAR ⇌ H+ + Tetrahydrofolate + N-Formyl-GAR  (cytosol)
   Genes: VS_RS10885

15. 5'-Phosphoribosylformylglycinamide:L-glutamine amido-ligase (ADP-forming) (rxn03084_c0), EC 6.3.5.3
   H2O + ATP + L-Glutamine + N-Formyl-GAR → ADP + Phosphate + L-Glutamate + H+ + 5'-Phosphoribosylformylglycinamidine  (cytosol)
   Genes: VS_RS03045

16. IMP 1,2-hydrolase (decyclizing) (rxn00832_c0), EC 2.1.2.3, 3.5.4.10
   H2O + IMP ⇌ FAICAR  (cytosol)
   Genes: VS_RS13885

17. Inosine 5'-monophosphate phosphohydrolase (rxn00831_c0), EC 3.1.3.5, 3.1.3.99
   H2O + IMP → Phosphate + Inosine  (cytosol)
   Genes: VS_RS03485

18. inosine:phosphate alpha-D-ribosyltransferase (rxn01358_c0), EC 2.4.2.1, 2.4.2.15
   Phosphate + Inosine ⇌ HYXN + Ribose 1-phosphate  (cytosol)
   Genes: VS_RS15735 and VS_RS11570

19. IMP:diphosphate phospho-D-ribosyltransferase (rxn00836_c0), EC 2.4.2.8
   PRPP + HYXN → PPi + H+ + IMP  (cytosol)
   Genes: VS_RS11955

20. IMP:NAD+ oxidoreductase (rxn00834_c0), EC 1.1.1.205
   H2O + NAD + IMP ⇌ NADH + H+ + XMP  (cytosol)
   Genes: VS_RS02880

21. Xanthosine 5'-phosphate phosphohydrolase (rxn01961_c0), EC 3.1.3.5
   H2O + XMP → Phosphate + Xanthosine  (cytosol)
   Genes: VS_RS03485

22. Xanthosine:orthophosphate ribosyltransferase (rxn01649_c0), EC 2.4.2.-, 2.4.2.1
   Phosphate + Xanthosine ⇌ XAN + Ribose 1-phosphate  (cytosol)
   Genes: VS_RS15735 and VS_RS11570

23. XMP:pyrophosphate phosphoribosyltransferase (rxn01544_c0), EC 2.4.2.22, 2.4.2.8
   PRPP + XAN → PPi + H+ + XMP  (cytosol)
   Genes: VS_RS11955 or VS_RS11375

24. Xanthosine-5'-phosphate:L-glutamine amido-ligase (AMP-forming) (rxn00917_c0), EC 6.3.5.2
   H2O + ATP + L-Glutamine + XMP → PPi + AMP + L-Glutamate + 3 H+ + GMP  (cytosol)

25. Guanosine 5'-monophosphate phosphohydrolase (rxn00913_c0), EC 3.1.3.5
   H2O + GMP → Phosphate + Guanosine  (cytosol)
   Genes: VS_RS03485

26. ATP:guanosine 5'-phosphotransferase (rxn00914_c0), EC 2.7.1.73
   ATP + Guanosine ⇌ ADP + H+ + GMP  (cytosol)
   Genes: VS_RS09515 and VS_RS18595

27. ATP:GMP phosphotransferase (rxn00239_c0), EC 2.7.4.8
   ATP + H+ + GMP ⇌ ADP + GDP  (cytosol)
   Genes: VS_RS00725

28. Adenosine:phosphate alpha-D-ribosyltransferase (rxn01138_c0), EC 2.4.2.1
   Phosphate + Adenosine ⇌ Adenine + Ribose 1-phosphate  (cytosol)
   Genes: VS_RS15735 and VS_RS11570

29. AMP:diphosphate phospho-D-ribosyltransferase (rxn00139_c0), EC 2.4.2.7, 2.4.2.8
   PRPP + Adenine → PPi + AMP + H+  (cytosol)
   Genes: VS_RS04245

30. Deoxyadenosine:orthophosphate ribosyltransferase (rxn01859_c0), EC 2.4.2.1
   Phosphate + Deoxyadenosine ⇌ Adenine + deoxyribose-1-phosphate  (cytosol)
   Genes: VS_RS15735 and VS_RS11570

31. Deoxyinosine:orthophosphate ribosyltransferase (rxn01985_c0), EC 2.4.2.1, 2.4.2.4
   Phosphate + Deoxyinosine ⇌ HYXN + deoxyribose-1-phosphate  (cytosol)
   Genes: VS_RS15735 and VS_RS11570

32. ATP:inosine 5'-phosphotransferase (rxn00835_c0), EC 2.7.1.73
   ATP + Inosine ⇌ ADP + H+ + IMP  (cytosol)
   Genes: VS_RS09515 and VS_RS18595

33. 2'-Deoxyguanosine 5'-triphosphate:oxydized-thioredoxin 2'-oxidoreductase (rxn05234_c0), EC 1.17.4.2
   GTP + trdrd → H2O + dGTP + trdox  (cytosol)
   Genes: VS_RS18155

34. ATP:dGDP phosphotransferase (rxn01353_c0), EC 2.7.4.6
   ATP + dGDP ⇌ ADP + dGTP  (cytosol)
   Genes: VS_RS02820

35. rxn04457 (rxn04457_c0)
   5-Hydroxy-2-oxo-4-ureido-2,5-dihydro-1H-imidazole-5-carboxylate → CO2 + (R)-Allantoin  (cytosol)

36. 5-phosphoribosylamine:diphosphate phospho-alpha-D-ribosyltransferase (glutamate-amidating) (rxn00790_c0), EC 2.4.2.14
   H2O + L-Glutamine + PRPP → PPi + L-Glutamate + H+ + 5-Phosphoribosylamine  (cytosol)
   Genes: VS_RS04220

37. 5-Phospho-D-ribosylamine:glycine ligase (ADP-forming) (rxn02895_c0), EC 6.3.4.13
   ATP + Glycine + 5-Phosphoribosylamine → ADP + Phosphate + H+ + GAR  (cytosol)
   Genes: VS_RS13890

38. ATP:GDP phosphotransferase (rxn00237_c0), EC 2.7.4.6
   ATP + GDP ⇌ ADP + GTP  (cytosol)
   Genes: VS_RS02820

39. Adenosine 5'-monophosphate phosphohydrolase (rxn00132_c0), EC 3.1.3.5
   H2O + AMP → Phosphate + Adenosine  (cytosol)
   Genes: VS_RS03485

40. Adenosine aminohydrolase (rxn01137_c0), EC 3.5.4.4
   H2O + H+ + Adenosine → NH3 + Inosine  (cytosol)
   Genes: VS_RS15155

41. P1,P4-bis(5'-adenosyl)-tetraphosphate nucleotidebisphosphohydrolase (rxn00095_c0), EC 3.6.1.41
   H2O + AppppA → 2 ADP  (cytosol)
   Genes: VS_RS01690

42. ATP:(d)GMP phosphotransferase (rxn01509_c0), EC 2.7.4.12, 2.7.4.8
   ATP + H+ + dGMP ⇌ ADP + dGDP  (cytosol)
   Genes: VS_RS00725

43. 1-(5-Phosphoribosyl)-5-amino-4-carboxyimidazole:L-aspartate ligase (ADP-forming) (rxn03147_c0), EC 6.3.2.6
   ATP + L-Aspartate + 5'-Phosphoribosyl-4-carboxy-5-aminoimidazole → ADP + Phosphate + H+ + SAICAR  (cytosol)
   Genes: VS_RS05645

44. ATP:IDP phosphotransferase (rxn00515_c0), EC 2.7.4.6
   ATP + IDP ⇌ ADP + ITP  (cytosol)
   Genes: VS_RS02820

45. ADPribose ribophosphohydrolase (rxn00775_c0), EC 3.6.1.-, 3.6.1.13, 3.6.1.21
   H2O + ADPribose → AMP + 2 H+ + ribose-5-phosphate  (cytosol)
   Genes: VS_RS01950 and VS_RS17820

46. 2'-Deoxyadenosine 5'-diphosphate:oxidized-thioredoxin 2'-oxidoreductase (rxn05231_c0), EC 1.17.4.1
   ADP + trdrd → H2O + dADP + trdox  (cytosol)
   Genes: VS_RS09090 or (VS_RS08885 and VS_RS08895 and VS_RS08890) or VS_RS09085

47. ATP:dAMP phosphotransferase (rxn01127_c0), EC 2.7.4.11, 2.7.4.3
   ATP + H+ + dAMP ⇌ ADP + dADP  (cytosol)
   Genes: VS_RS10635

48. ATP:dADP phosphotransferase (rxn00839_c0), EC 2.7.4.6
   ATP + dADP ⇌ ADP + dATP  (cytosol)
   Genes: VS_RS02820

49. ATP:sulfate adenylyltransferase (rxn00379_c0), EC 2.7.7.4
   ATP + Sulfate ⇌ PPi + APS  (cytosol)
   Genes: VS_RS13100 or VS_RS13095

50. ATP:adenylylsulfate 3'-phosphotransferase (rxn00361_c0), EC 2.7.1.25
   ATP + APS ⇌ ADP + 3-phosphoadenylylsulfate + H+  (cytosol)
   Genes: VS_RS13085

51. ATP:GTP 3'-diphosphotransferase (rxn00303_c0), EC 2.7.6.5
   ATP + GTP ⇌ AMP + 2 H+ + Guanosine 5'-triphosphate,3'-diphosphate  (cytosol)
   Genes: VS_RS12310 or VS_RS00715

52. Guanosine 3'-diphosphate 5'-triphosphate 5'-phosphohydrolase (rxn02449_c0), EC 3.6.1.11, 3.6.1.40
   H2O + Guanosine 5'-triphosphate,3'-diphosphate → Phosphate + H+ + Guanosine 3',5'-bis(diphosphate)  (cytosol)
   Genes: VS_RS14405

53. guanosine-3',5'-bis(diphosphate) 3'-diphosphohydrolase (rxn00242_c0), EC 3.1.7.2
   H2O + Guanosine 3',5'-bis(diphosphate) → PPi + GDP  (cytosol)
   Genes: VS_RS00715

54. ATP diphosphate-lyase (cyclizing; 3',5'-cyclic-AMP-forming) (rxn00065_c0), EC 4.6.1.1
   ATP → PPi + H+ + cAMP  (cytosol)
   Genes: (VS_RS01920 and VS_RS14325) or (VS_RS01920 and VS_RS14325)

55. 2',3'-Cyclic AMP 3'-nucleotidohydrolase (rxn02521_c0), EC 3.1.4.16
   H2O + 2',3'-Cyclic AMP → H+ + 3'-AMP  (cytosol)
   Genes: VS_RS13105

56. 2',3'-Cyclic GMP 3'-nucleotidohydrolase (rxn03483_c0), EC 3.1.4.16
   H2O + 2',3'-Cyclic GMP → H+ + Gp  (cytosol)
   Genes: VS_RS13105

57. 2'-Deoxyadenosine 5'-monophosphate phosphohydrolase (rxn01507_c0), EC 3.1.3.5
   H2O + dAMP → Phosphate + Deoxyadenosine  (cytosol)
   Genes: VS_RS03485

58. Deoxyadenosine aminohydrolase (rxn01858_c0), EC 3.5.4.4
   H2O + H+ + Deoxyadenosine → NH3 + Deoxyinosine  (cytosol)
   Genes: VS_RS15155

59. 2'-Deoxyguanosine 5'-diphosphate:oxidized-thioredoxin 2'-oxidoreductase (rxn05233_c0), EC 1.17.4.1
   GDP + trdrd → H2O + dGDP + trdox  (cytosol)
   Genes: VS_RS09090 or (VS_RS08885 and VS_RS08895 and VS_RS08890) or VS_RS09085

60. ATP:carbamate phosphotransferase (rxn00114_c0), EC 2.7.2.2
   ATP + CO2 + NH3 ⇌ ADP + 2 H+ + Carbamoylphosphate  (cytosol)
   Genes: VS_RS21840 and VS_RS13760

61. 2'-Deoxyadenosine 5'-triphosphate:oxydized-thioredoxin 2'-oxidoreductase (rxn05232_c0), EC 1.17.4.2
   ATP + trdrd → H2O + dATP + trdox  (cytosol)
   Genes: VS_RS18155

Genes: VS_RS11955, VS_RS15735, VS_RS11570, VS_RS09535, VS_RS13085, VS_RS00715, VS_RS19965, VS_RS20010, VS_RS10635, VS_RS03485, VS_RS14605, VS_RS14600, VS_RS18155, VS_RS14405, VS_RS04245, VS_RS04220, VS_RS02820, VS_RS07665, VS_RS01275, VS_RS10290, VS_RS01690, VS_RS00725, VS_RS11375, VS_RS05645, VS_RS13885, VS_RS01950, VS_RS17820, VS_RS13890, VS_RS09090, VS_RS08885, VS_RS08895, VS_RS08890, VS_RS09085, VS_RS13100, VS_RS13095, VS_RS09515, VS_RS18595, VS_RS12310, VS_RS01920, VS_RS14325, VS_RS10880, VS_RS13105, VS_RS02880, VS_RS03045, VS_RS21840, VS_RS13760, VS_RS10885, VS_RS15155